Lactobacillus plantarum strain RI-190 (Tjmoutinho/Lactobacillus): Cysteine and methionine metabolism
Organism: Lactiplantibacillus plantarum
17 reactions and 18 genes.
The model file names no subsystems; reactions are grouped by the subsystem or pathway that their identifiers have in BiGG, VMH, KEGG or MetaCyc, so a group may be only a fragment of its pathway.

1. acetyl-CoA:L-serine O-acetyltransferase (rxn00423_c), EC 2.3.1.30
   Acetyl-CoA + L-Serine → CoA + O-Acetyl-L-serine  (cytosol)
   Genes: 1590_._361_._peg_._1407

2. Methylthioadenosine methylthioribohydrolase (rxn01021_c), EC 3.2.2.16, 3.2.2.9
   H2O + 5-Methylthioadenosine ⇌ Adenine + 5-Methylthio-D-ribose  (cytosol)
   Genes: 1590_._361_._peg_._2097 and 1590_._361_._peg_._2097

3. S-Adenosyl-L-homocysteine homocysteinylribohydrolase (rxn00143_c), EC 3.2.2.9
   H2O + S-Adenosyl-homocysteine ⇌ Adenine + S-Ribosylhomocysteine  (cytosol)
   Genes: 1590_._361_._peg_._2097 and 1590_._361_._peg_._2097

4. L-Cysteine hydrogen-sulfide-lyase (deaminating; pyruvate-forming) (rxn00566_c), EC 4.1.99.1, 4.4.1.1, 4.4.1.28
   H2O + L-Cysteine → NH3 + Pyruvate + H+ + H2S  (cytosol)
   Genes: 1590_._361_._peg_._1408

5. O4-succinyl-L-homoserine:hydrogen sulfide S-(3-amino-3-carboxypropyl)transferase (rxn05957_c), EC 2.5.1.-, 2.5.1.48
   H2S + O-Succinyl-L-homoserine → Succinate + Homocysteine  (cytosol)
   Genes: 1590_._361_._peg_._2579

6. S-Adenosyl-L-methionine:L-homocysteine S-methyltransferase (rxn00452_c), EC 2.1.1.10
   S-Adenosyl-L-methionine + Homocysteine → S-Adenosyl-homocysteine + L-Methionine + H+  (cytosol)
   Genes: 1590_._361_._peg_._1283

7. S-Adenosyl-L-homocysteine hydrolase (rxn00141_c), EC 3.3.1.1
   H2O + S-Adenosyl-homocysteine ⇌ Homocysteine + Adenosine  (cytosol)
   Genes: 1590_._361_._peg_._1556

8. 5-Methyltetrahydropteroyltri-L-glutamate:L-homocysteine S-methyltransferase (rxn03052_c), EC 2.1.1.14
   Homocysteine + 5-Methyltetrahydropteroyltri-L-glutamate ⇌ L-Methionine + Tetrahydropteroyltri-L-glutamate  (cytosol)
   Genes: 1590_._361_._peg_._1343 or 1590_._361_._peg_._378

9. ATP:L-methionine S-adenosyltransferase (rxn00126_c), EC 2.5.1.6
   H2O + ATP + L-Methionine → Phosphate + PPi + S-Adenosyl-L-methionine + H+  (cytosol)
   Genes: 1590_._361_._peg_._1287

10. 2-keto-4-methylthiobutyrate transamination (rxn05108_c), EC 2.6.1.5, 2.6.1.57
   L-Glutamate + 4-methylthio 2-oxobutyrate ⇌ 2-Oxoglutarate + L-Methionine  (cytosol)
   Genes: 1590_._361_._peg_._1487

11. O-acetyl-L-homoserine:hydrogen sulfide S-(3-amino-3-carboxypropyl)transferase (rxn00952_c), EC 2.5.1.49, 4.2.99.10
   H2S + O-Acetyl-L-homoserine → Acetate + Homocysteine  (cytosol)
   Genes: 1590_._361_._peg_._2579

12. O-Acetyl-L-homoserine succinate-lyase (adding cysteine) (rxn02302_c), EC 2.5.1.48
   L-Cysteine + O-Acetyl-L-homoserine ⇌ Acetate + H+ + Cystathionine  (cytosol)
   Genes: 1590_._361_._peg_._1634

13. Acetyl-CoA:L-homoserine O-acetyltransferase (rxn01303_c), EC 2.3.1.31
   Acetyl-CoA + L-Homoserine ⇌ CoA + O-Acetyl-L-homoserine  (cytosol)
   Genes: 1590_._361_._peg_._11

14. O-acetyl-L-homoserine acetate-lyase (L-homocysteine forming) (rxn06078_c)
   H2S2O3 + O-Acetyl-L-homoserine + trdrd → Acetate + H+ + Sulfite + Homocysteine + trdox  (cytosol)
   Genes: 1590_._361_._peg_._2579

15. 3-Mercaptolactate:NAD+ oxidoreductase (rxn02228_c), EC 1.1.1.27
   NAD + 3-Mercaptolactate ⇌ NADH + H+ + Mercaptopyruvate  (cytosol)
   Genes: 1590_._361_._peg_._1184 or 1590_._361_._peg_._1496 or 1590_._361_._peg_._22 or 1590_._361_._peg_._2233 or 1590_._361_._peg_._2356

16. Succinyl-CoA:L-homoserine O-succinyltransferase (rxn01304_c), EC 2.3.1.46
   Succinyl-CoA + L-Homoserine → CoA + O-Succinyl-L-homoserine  (cytosol)
   Genes: 1590_._361_._peg_._2578

17. O-Succinyl-L-homoserine succinate-lyase (deaminating; 2-oxobutanoate-forming) (rxn00740_c), EC 2.5.1.48, 4.3.1.-
   H2O + O-Succinyl-L-homoserine → NH3 + Succinate + H+ + 2-Oxobutyrate  (cytosol)
   Genes: 1590_._361_._peg_._1634